BiGGr 562_28203: Transport, Outer Membrane
Organism: Escherichia coli (genome 562.28203)
58 reactions and 26 genes.
The model file names no subsystems; reactions are grouped by the subsystem or pathway that their identifiers have in BiGG, VMH, KEGG or MetaCyc, so a group may be only a fragment of its pathway.

1. Guanine transport via diffusion (extracellular to periplasm) (GUAtex)
   guanine [extracellular space] ⇌ guanine [periplasm]
   Genes: KMDMHLFH_00453

2. inosine transport via diffusion (extracellular to periplasm) (INStex)
   inosine [extracellular space] ⇌ inosine [periplasm]
   Genes: KMDMHLFH_00453

3. Coprogen transport via ton system (extracellular) (__Ecoli_panGEMs__CPGNtonex)
   Coprogen [extracellular space] + hydron [periplasm] → Coprogen [periplasm] + hydron [cytosol]
   Genes: KMDMHLFH_01171 and (KMDMHLFH_01365 and KMDMHLFH_03229 and KMDMHLFH_03230)

4. maltoseMaltotriose transport via diffusion (extracellular to periplasm) irreversible (MALTtexi)
   maltose [extracellular space] → maltose [periplasm]
   Genes: KMDMHLFH_04339

5. glucose transport via diffusion (extracellular to periplasm) (GLCtex)
   D-glucopyranose [extracellular space] → D-glucopyranose [periplasm]
   Genes: KMDMHLFH_04339

6. Fe-enterobactin transport via ton system (extracellular) (__Ecoli_panGEMs__FEENTERtonex)
   Fe-enterobactin [extracellular space] + hydron [periplasm] → Fe-enterobactin [periplasm] + hydron [cytosol]
   Genes: KMDMHLFH_00595 and (KMDMHLFH_01365 and KMDMHLFH_03229 and KMDMHLFH_03230)

7. Maltotriose transport via diffusion (extracellular to periplasm) irreversible (__Ecoli_panGEMs__MALTTRtexi)
   Maltotriose [extracellular space] → Maltotriose [periplasm]
   Genes: KMDMHLFH_04339

8. MaltotetraoseMaltotriose transport via diffusion (extracellular to periplasm) irreversible (__Ecoli_panGEMs__MALTTTRtexi)
   Maltotetraose [extracellular space] → Maltotetraose [periplasm]
   Genes: KMDMHLFH_04339

9. MaltopentaoseMaltotriose transport via diffusion (extracellular to periplasm) irreversible (__Ecoli_panGEMs__MALTPTtexi)
   Maltopentaose [extracellular space] → Maltopentaose [periplasm]
   Genes: KMDMHLFH_04339

10. deoxyuridine transport via diffusion (extracellular to periplasm) (DURItex)
   2'-deoxyuridine [extracellular space] ⇌ 2'-deoxyuridine [periplasm]
   Genes: KMDMHLFH_00453

11. aerobactin secretion (to extracellular) (ARBTNtex)
   aerobactinate(3-) [periplasm] + hydron [periplasm] → aerobactinate(3-) [extracellular space] + hydron [cytosol]

12. uridine transport via diffusion (extracellular to periplasm) (URItex)
   uridine [extracellular space] ⇌ uridine [periplasm]
   Genes: KMDMHLFH_00453

13. protoheme transport irreversible out via diffusion (periplasm to extracellular) (PHEMEtiex)
   ferroheme b(2-) [periplasm] → ferroheme b(2-) [extracellular space]

14. Fatty acid (dodecanoate) transport via facilitated irreversible diffusion (extracellular to periplasm) (DDCAtexi)
   dodecanoate [extracellular space] → dodecanoate [periplasm]
   Genes: KMDMHLFH_02424

15. Tetradecanoate transport via facilitated irreversible diffusion (extracellular to periplasm) (TTDCAtexi)
   tetradecanoate [extracellular space] → tetradecanoate [periplasm]
   Genes: KMDMHLFH_02424

16. Hexadecanoate transport via facilitated irreversible diffusion (extracellular to periplasm) (HDCAtexi)
   hexadecanoate [extracellular space] → hexadecanoate [periplasm]
   Genes: KMDMHLFH_02424

17. Octadecanoate transport via facilitated irreversible diffusion (extracellular to periplasm) (OCDCAtexi)
   octadecanoate [extracellular space] → octadecanoate [periplasm]
   Genes: KMDMHLFH_02424

18. Octadecenoate (n-C18:1) transport via facilitated irreversible diffusion (extracellular to periplasm) (OCDCEAtexi)
   oleate [extracellular space] → oleate [periplasm]
   Genes: KMDMHLFH_02424

19. Ferrichrome transport via ton system (extracellular) (__Ecoli_panGEMs__FECRMtonex)
   Ferrichrome [extracellular space] + hydron [periplasm] → Ferrichrome [periplasm] + hydron [cytosol]
   Genes: (KMDMHLFH_01365 and KMDMHLFH_03229 and KMDMHLFH_03230) and KMDMHLFH_00162

20. Aerobactin transport via ton system (extracellular) (__Ecoli_panGEMs__ARBTNtonex)
   Aerobactin [extracellular space] + hydron [periplasm] → Aerobactin [periplasm] + hydron [cytosol]

21. adenosine transport via diffusion (extracellular to periplasm) (ADNtex)
   adenosine [extracellular space] ⇌ adenosine [periplasm]
   Genes: KMDMHLFH_00453

22. Fe(III)hydroxamine transport via ton system (extracellular) (__Ecoli_panGEMs__FE3HOXtonex)
   Fe(III)hydroxamate [extracellular space] + hydron [periplasm] → Fe(III)hydroxamate [periplasm] + hydron [cytosol]
   Genes: (KMDMHLFH_01365 and KMDMHLFH_03229 and KMDMHLFH_03230) and KMDMHLFH_00162

23. 1,4-alpha-D-glucan transport via diffusion (extracellular to periplasm) irreversible (__Ecoli_panGEMs__14GLUCANtexi)
   1,4-alpha-D-glucan [extracellular space] → 1,4-alpha-D-glucan [periplasm]
   Genes: KMDMHLFH_04339

24. deoxyadenosine transport via diffusion (extracellular to periplasm) (DADNtex)
   2'-deoxyadenosine [extracellular space] ⇌ 2'-deoxyadenosine [periplasm]
   Genes: KMDMHLFH_00453

25. deoxycytidine transport via diffusion (extracellular to periplasm) (DCYTtex)
   2'-deoxycytidine [extracellular space] ⇌ 2'-deoxycytidine [periplasm]
   Genes: KMDMHLFH_00453

26. N-acetylneuraminate transport via diffusion (extracellular to periplasm) (ACNAMtex)
   N-acetyl-beta-neuraminate [extracellular space] ⇌ N-acetyl-beta-neuraminate [periplasm]
   Genes: KMDMHLFH_04701 or KMDMHLFH_01019 or KMDMHLFH_02299

27. copper transport out via proton antiport (CUt3)
   copper(1+) [cytosol] + hydron [extracellular space] → copper(1+) [extracellular space] + hydron [cytosol]
   Genes: KMDMHLFH_00582 and KMDMHLFH_00584 and KMDMHLFH_00583 and KMDMHLFH_00585

28. Tetradecenoate transport via facilitated irreversible diffusion (extracellular to periplasm) (TTDCEAtexi)
   myristoleate [extracellular space] → myristoleate [periplasm]
   Genes: KMDMHLFH_02424

29. Hexadecenoate transport via facilitated irreversible diffusion (extracellular to periplasm) (HDCEAtexi)
   palmitoleate [extracellular space] → palmitoleate [periplasm]
   Genes: KMDMHLFH_02424

30. Maltohexaose transport via diffusion (extracellular to periplasm) irreversible (__Ecoli_panGEMs__MALTHXtexi)
   Maltohexaose [extracellular space] → Maltohexaose [periplasm]
   Genes: KMDMHLFH_04339

31. Ferric 2,3-dihydroxybenzoylserine transport via ton system (extracellular) (__Ecoli_panGEMs__FE3DHBZStonex)
   Ferric 2,3-dihydroxybenzoylserine [extracellular space] + hydron [periplasm] → Ferric 2,3-dihydroxybenzoylserine [periplasm] + hydron [cytosol]
   Genes: ((KMDMHLFH_01365 and KMDMHLFH_03229 and KMDMHLFH_03230) and KMDMHLFH_00882) or ((KMDMHLFH_01365 and KMDMHLFH_03229 and KMDMHLFH_03230) and KMDMHLFH_02237)

32. Ferroxamine transport via ton system (extracellular) (__Ecoli_panGEMs__FEOXAMtonex)
   Generic ferrioxamine-Fe-III [extracellular space] + hydron [periplasm] → Generic ferrioxamine-Fe-III [periplasm] + hydron [cytosol]
   Genes: KMDMHLFH_00162 and (KMDMHLFH_01365 and KMDMHLFH_03229 and KMDMHLFH_03230)

33. myo-inositol phosphate transport via diffusion (extracellular to periplasm) (MINOHPtexi)
   myo-inositol hexakisphosphate(12-) [extracellular space] → myo-inositol hexakisphosphate(12-) [periplasm]

34. Chloramphenicol transport via TolC system (CMtpp)
   chloramphenicol [periplasm] + hydron [periplasm] → chloramphenicol [extracellular space] + hydron [cytosol]
   Genes: (KMDMHLFH_00504 and KMDMHLFH_03282 and KMDMHLFH_02526) or (KMDMHLFH_00504 and KMDMHLFH_03282 and KMDMHLFH_00503)

35. Fusidic acid transport via TolC system (__Ecoli_panGEMs__FUSAtpp)
   Fusidic acid [periplasm] + hydron [periplasm] → Fusidic acid [extracellular space] + hydron [cytosol]
   Genes: (KMDMHLFH_00504 and KMDMHLFH_03282 and KMDMHLFH_00503) or (KMDMHLFH_00504 and KMDMHLFH_03282 and KMDMHLFH_02526)

36. Minocycline transport via TolC system (MINCYCtpp)
   hydron [periplasm] + minocycline zwitterion [periplasm] → hydron [cytosol] + minocycline zwitterion [extracellular space]
   Genes: (KMDMHLFH_00504 and KMDMHLFH_03282 and KMDMHLFH_02526) or (KMDMHLFH_00504 and KMDMHLFH_03282 and KMDMHLFH_00503)

37. Doxorubicin transport via TolC system (DOXRBCNtpp)
   doxorubicin [periplasm] + hydron [periplasm] → doxorubicin [extracellular space] + hydron [cytosol]
   Genes: (KMDMHLFH_00504 and KMDMHLFH_03282 and KMDMHLFH_00503) or (KMDMHLFH_00504 and KMDMHLFH_03282 and KMDMHLFH_02526)

38. Tetracycline transport via TolC system (TTRCYCtpp)
   hydron [periplasm] + tetracycline zwitterion [periplasm] → hydron [cytosol] + tetracycline zwitterion [extracellular space]
   Genes: (KMDMHLFH_00504 and KMDMHLFH_03282 and KMDMHLFH_02526) or (KMDMHLFH_00504 and KMDMHLFH_03282 and KMDMHLFH_00503)

39. Methane Transport(extracellular via diffusion) (CH4tex)
   methane [extracellular space] ⇌ methane [periplasm]

40. FMN transport, outer membrane (__Ecoli_panGEMs__FMNtex)
   FMN [periplasm] ⇌ FMN [extracellular space]
   Genes: KMDMHLFH_01019 or KMDMHLFH_00276 or KMDMHLFH_02299 or KMDMHLFH_01463

41. Cellobiose transport via diffusion (extracellular to periplasm) (CLBtex)
   cellobiose [extracellular space] ⇌ cellobiose [periplasm]
   Genes: KMDMHLFH_00276 or KMDMHLFH_01463 or KMDMHLFH_01019 or KMDMHLFH_02299

42. FAD transport, outer membrane (__Ecoli_panGEMs__FADtex)
   FAD [periplasm] ⇌ FAD [extracellular space]
   Genes: KMDMHLFH_00276 or KMDMHLFH_02299 or KMDMHLFH_01463 or KMDMHLFH_01019

43. 2-Deoxy-D-glucose transport via diffusion (extracellular) (2DGLCtex)
   2-deoxy-D-glucopyranose [extracellular space] ⇌ 2-deoxy-D-glucopyranose [periplasm]
   Genes: KMDMHLFH_01463 or KMDMHLFH_00276 or KMDMHLFH_02299 or KMDMHLFH_01019

44. Cob(1)alamin transport via ton system (extermal) (CBL1tonex)
   cob(I)alamin(1-) [extracellular space] + hydron [periplasm] → cob(I)alamin(1-) [periplasm] + hydron [cytosol]
   Genes: (KMDMHLFH_01365 and KMDMHLFH_03229 and KMDMHLFH_03230) and KMDMHLFH_04257

45. Cobinamide transport via ton system (extermal) (CBItonex)
   cobinamide [extracellular space] + hydron [periplasm] → cobinamide [periplasm] + hydron [cytosol]
   Genes: (KMDMHLFH_01365 and KMDMHLFH_03229 and KMDMHLFH_03230) and KMDMHLFH_04257

46. 1-O-methyl-Beta-D-glucuronate via diffusion (extracellular) (__Ecoli_panGEMs__METGLCURtex)
   1-O-methyl-Beta-D-glucuronate [extracellular space] ⇌ 1-O-methyl-Beta-D-glucuronate [periplasm]
   Genes: KMDMHLFH_01463 or KMDMHLFH_00276 or KMDMHLFH_02299 or KMDMHLFH_01019

47. Ai2 transport, outer membrane (AI2tex)
   (2R,4S)-2-methyltetrahydrofuran-2,3,3,4-tetrol [extracellular space] ⇌ (2R,4S)-2-methyltetrahydrofuran-2,3,3,4-tetrol [periplasm]
   Genes: KMDMHLFH_02299 or KMDMHLFH_01019 or KMDMHLFH_00276 or KMDMHLFH_01463

48. cesium transport via diffusion (CS1tex)
   caesium(1+) [extracellular space] ⇌ caesium(1+) [periplasm]
   Genes: KMDMHLFH_01019 or KMDMHLFH_02299 or KMDMHLFH_00276 or KMDMHLFH_01463

49. Adenosylcobalimin transport via ton system (extermal) (ADOCBLtonex)
   cobamamide [extracellular space] + hydron [periplasm] → cobamamide [periplasm] + hydron [cytosol]
   Genes: (KMDMHLFH_01365 and KMDMHLFH_03229 and KMDMHLFH_03230) and KMDMHLFH_04257

50. methylphosphonic acid transport via diffusion (extracellular to periplasm) (MEPNtex)
   methylphosphonate(1-) [extracellular space] ⇌ methylphosphonate(1-) [periplasm]
   Genes: KMDMHLFH_01019 or KMDMHLFH_00276 or KMDMHLFH_02299 or KMDMHLFH_01463

51. p-aminobenzoyl glutamate transport via diffusion (extracellular to periplasm) (4ABZGLUtex)
   N-(4-aminobenzoyl)-L-glutamate [extracellular space] ⇌ N-(4-aminobenzoyl)-L-glutamate [periplasm]
   Genes: KMDMHLFH_00276 or KMDMHLFH_01463 or KMDMHLFH_02299 or KMDMHLFH_01019

52. Ferric-dicitrate transport via ton system (extracellular) (__Ecoli_panGEMs__FE3DCITtonex)
   Fe(III)dicitrate [extracellular space] + hydron [periplasm] → Fe(III)dicitrate [periplasm] + hydron [cytosol]
   Genes: GAP

53. 2,3-dihydroxypropane 1-sulfonate transport via diffusion (DHPStex)
   3-sulfopropanediol(1-) [extracellular space] ⇌ 3-sulfopropanediol(1-) [periplasm]
   Genes: GAP

54. sulphoquinovose transport via diffusion (SQtex)
   6-sulfo-alpha-D-quinovose(1-) [extracellular space] ⇌ 6-sulfo-alpha-D-quinovose(1-) [periplasm]
   Genes: GAP

55. Novobiocin transport via TolC system (NOVBCNtpp)
   hydron [periplasm] + novobiocin [periplasm] → hydron [cytosol] + novobiocin [extracellular space]
   Genes: (KMDMHLFH_00504 and KMDMHLFH_03282 and KMDMHLFH_02526) or (KMDMHLFH_00504 and KMDMHLFH_03282 and KMDMHLFH_00503)

56. Novobiocin transport via diffusion (extracellular to periplasm) (NOVBCNtex)
   novobiocin [extracellular space] ⇌ novobiocin [periplasm]
   Genes: none (spontaneous)

57. Rifampin transport via TolC system (RFAMPtpp)
   hydron [periplasm] + rifampicin [periplasm] → hydron [cytosol] + rifampicin [extracellular space]
   Genes: (KMDMHLFH_00504 and KMDMHLFH_03282 and KMDMHLFH_00503) or (KMDMHLFH_00504 and KMDMHLFH_03282 and KMDMHLFH_02526)

58. Rifampin transport via diffusion (extracellular to periplasm) (RFAMPtex)
   rifampicin [extracellular space] ⇌ rifampicin [periplasm]
   Genes: none (spontaneous)